AGORA2 Enterococcus faecium EnGen0308: Lipopolysaccharide biosynthesis
Organism: Enterococcus faecium EnGen0308
3 reactions and 4 genes.

reaction | equation | compartment | EC | gene rule | PMID
Glucosyltransferase IV, reversible | phosphate + Sucrose ⇌ D-Fructose + D-Glucose 1-phosphate | cytosol | 2.4.1.- | WP_002328803.1 | -
3-deoxy-manno-octulosonate cytidylyltransferase | CTP + 3-Deoxy-D-manno-2-octulosonate → CMP-3-deoxy-D-manno-octulosonate + Diphosphate | cytosol | 2.7.7.38 | UK5_RS09435 or WP_002296531.1 | -
dTDP-4-dehydrorhamnose reductase, reversible | dTDP-4-dehydro-6-deoxy-L-mannose(2-) + H+ + NADPH ⇌ dTDP-L-rhamnose + NADP+ | cytosol | 1.1.1.133 | UK5_RS03945 or UK5_RS03945 | -

Genes: WP_002328803.1, UK5_RS09435, WP_002296531.1, UK5_RS03945